A KEGG organism pathway
Organism: Pectobacterium aroidearum (Prokaryotes > Bacteria > Enterobacteria > Pectobacterium) (part 2 of 2)
Projected from a reference pathway through KEGG orthologs, so not all of it need apply to this organism.

Reaction sequence 9
(8) 5-Methoxy-2-methyl-3-(all-trans-polyprenyl)benzene-1,4-diol => 3-Demethylubiquinol. 5-Methoxy-2-methyl-3-(all-trans-polyprenyl)benzene-1,4-diol + Prephenate + Acceptor <=> 3-Demethylubiquinol + Phenylpyruvate + CO2 + Reduced acceptor (R13441, EC 1.97.1.15). Catalysed by 2-(all-trans-polyprenyl)phenol 6-hydroxylase (prephenate) UbiU: I2D83_18680; 2-(all-trans-polyprenyl)phenol 6-hydroxylase (prephenate) UbiV: I2D83_18685.
(9) 3-Demethylubiquinol => Ubiquinol. Reaction R12657 (I2D83_16465), as in step 9 of reaction sequence 5.

Reaction sequence 10
(1) D-Erythrose 4-phosphate <=> 4-Phospho-D-erythronate. D-Erythrose 4-phosphate + NAD+ + H2O <=> 4-Phospho-D-erythronate + NADH + H+ (R01825, EC 1.2.1.72). Catalysed by D-erythrose 4-phosphate dehydrogenase: epd (I2D83_03290).
(2) 4-Phospho-D-erythronate <=> 2-Oxo-3-hydroxy-4-phosphobutanoate. 4-Phospho-D-erythronate + NAD+ <=> 2-Oxo-3-hydroxy-4-phosphobutanoate + NADH + H+ (R04210, EC 1.1.1.290). Catalysed by erythronate-4-phosphate dehydrogenase: pdxB (I2D83_07410).
(3) 2-Oxo-3-hydroxy-4-phosphobutanoate <=> O-Phospho-4-hydroxy-L-threonine. O-Phospho-4-hydroxy-L-threonine + 2-Oxoglutarate <=> 2-Oxo-3-hydroxy-4-phosphobutanoate + L-Glutamate (R05085, EC 2.6.1.52). Catalysed by phosphoserine aminotransferase: serC (I2D83_09520).
(4) O-Phospho-4-hydroxy-L-threonine => 2-Amino-3-oxo-4-phosphonooxybutyrate. O-Phospho-4-hydroxy-L-threonine + NAD+ <=> 2-Amino-3-oxo-4-phosphonooxybutyrate + NADH + H+ (R05681, EC 1.1.1.262). Catalysed by 4-hydroxythreonine-4-phosphate dehydrogenase: pdxA (I2D83_03635).
(5) 2-Amino-3-oxo-4-phosphonooxybutyrate => 3-Amino-2-oxopropyl phosphate. 2-Amino-3-oxo-4-phosphonooxybutyrate <=> 3-Amino-2-oxopropyl phosphate + CO2 (R07406, EC 1.1.1.262). Catalysed by 4-hydroxythreonine-4-phosphate dehydrogenase: pdxA.
(6) 3-Amino-2-oxopropyl phosphate => Pyridoxine phosphate. 3-Amino-2-oxopropyl phosphate + 1-Deoxy-D-xylulose 5-phosphate <=> Pyridoxine phosphate + Orthophosphate + 2 H2O (R05838, EC 2.6.99.2). Catalysed by pyridoxine 5-phosphate synthase: pdxJ (I2D83_06325).
(7) Pyridoxine phosphate => Pyridoxal phosphate. Pyridoxine phosphate + Oxygen <=> Hydrogen peroxide + Pyridoxal phosphate (R00278, EC 1.4.3.5). Catalysed by pyridoxamine 5'-phosphate oxidase: pdxH (I2D83_12730).

Reaction sequence 11
(1) L-Glutamine => Carbamoyl phosphate. 2 ATP + L-Glutamine + HCO3- + H2O <=> 2 ADP + Orthophosphate + L-Glutamate + Carbamoyl phosphate (R00575, EC 6.3.5.5). Catalysed by carbamoyl-phosphate synthase large subunit: carB (I2D83_03570); carbamoyl-phosphate synthase small subunit: carA (I2D83_03565).
(2) Carbamoyl phosphate => N-Carbamoyl-L-aspartate. Carbamoyl phosphate + L-Aspartate <=> Orthophosphate + N-Carbamoyl-L-aspartate (R01397, EC 2.1.3.2). Catalysed by aspartate carbamoyltransferase catalytic subunit: pyrB (I2D83_19960); aspartate carbamoyltransferase regulatory subunit: I2D83_19965.
(3) N-Carbamoyl-L-aspartate => (S)-Dihydroorotate. (S)-Dihydroorotate + H2O <=> N-Carbamoyl-L-aspartate (R01993, EC 3.5.2.3). Catalysed by dihydroorotase: pyrC (I2D83_13405).
(4) (S)-Dihydroorotate => Orotate. (S)-Dihydroorotate + Quinone <=> Orotate + Hydroquinone (R01868, EC 1.3.5.2). Catalysed by dihydroorotate dehydrogenase: pyrD (I2D83_09790).
(5) Orotate + 5-Phospho-alpha-D-ribose 1-diphosphate => Orotidine 5'-phosphate. Orotidine 5'-phosphate + Diphosphate <=> Orotate + 5-Phospho-alpha-D-ribose 1-diphosphate (R01870, EC 2.4.2.10). Catalysed by orotate phosphoribosyltransferase: pyrE (I2D83_21300).
(6) Orotidine 5'-phosphate => UMP. Orotidine 5'-phosphate <=> UMP + CO2 (R00965, EC 4.1.1.23). Catalysed by orotidine-5'-phosphate decarboxylase: pyrF (I2D83_12655).

Reaction sequence 12
(1) UMP <=> UDP. ATP + UMP <=> ADP + UDP (R00158, EC 2.7.4.22). Catalysed by uridylate kinase: pyrH (I2D83_17245).
(2) UDP <=> UTP. ATP + UDP <=> ADP + UTP (R00156, EC 2.7.4.6). Catalysed by nucleoside-diphosphate kinase: ndk (I2D83_06575).
(3) UTP => CTP. ATP + UTP + Ammonia <=> ADP + Orthophosphate + CTP (R00571, EC 6.3.4.2). Catalysed by CTP synthase: pyrG (I2D83_04900). Alternatively: ATP + UTP + L-Glutamine + H2O <=> ADP + Orthophosphate + CTP + L-Glutamate (R00573, EC 6.3.4.2). Catalysed by CTP synthase: pyrG.
(4) CTP <=> CDP. ATP + CDP <=> ADP + CTP (R00570, EC 2.7.4.6). Catalysed by nucleoside-diphosphate kinase: ndk.

Reaction sequence 13
(1) L-Aspartate => Iminoaspartate. L-Aspartate + Oxygen <=> Iminoaspartate + Hydrogen peroxide (R00481, EC 1.4.3.16). Catalysed by L-aspartate oxidase: nadB (I2D83_06275).
(2) Iminoaspartate => Quinolinate. Quinolinate + 2 H2O + Orthophosphate <=> Iminoaspartate + Glycerone phosphate (R04292, EC 2.5.1.72). Catalysed by quinolinate synthase: nadA (I2D83_15705).
(3) Quinolinate => Nicotinate D-ribonucleotide. Nicotinate D-ribonucleotide + Diphosphate + CO2 <=> Quinolinate + 5-Phospho-alpha-D-ribose 1-diphosphate (R03348, EC 2.4.2.19). Catalysed by nicotinate-nucleotide pyrophosphorylase (carboxylating): nadC (I2D83_03945).
(4) Nicotinate D-ribonucleotide => Deamino-NAD+. ATP + Nicotinate D-ribonucleotide <=> Diphosphate + Deamino-NAD+ (R03005, EC 2.7.7.18). Catalysed by nicotinate-nucleotide adenylyltransferase: nadD (I2D83_16125).
(5) Deamino-NAD+ => NAD+. ATP + Deamino-NAD+ + Ammonia <=> AMP + Diphosphate + NAD+ (R00189, EC 6.3.1.5). Catalysed by NAD+ synthase: nadE (I2D83_10330).

Reaction sequence 14
(1) L-Valine <=> 3-Methyl-2-oxobutanoic acid. L-Valine + 2-Oxoglutarate <=> 3-Methyl-2-oxobutanoic acid + L-Glutamate (R01214, EC 2.6.1.42). Catalysed by branched-chain amino acid aminotransferase: I2D83_01110, I2D83_07875.
(2) 3-Methyl-2-oxobutanoic acid => 2-Dehydropantoate. 5,10-Methylenetetrahydrofolate + 3-Methyl-2-oxobutanoic acid + H2O <=> Tetrahydrofolate + 2-Dehydropantoate (R01226, EC 2.1.2.11). Catalysed by 3-methyl-2-oxobutanoate hydroxymethyltransferase: panB (I2D83_06045).
(3) 2-Dehydropantoate => (R)-Pantoate. (R)-Pantoate + NADP+ <=> 2-Dehydropantoate + NADPH + H+ (R02472, EC 1.1.1.169). Catalysed by 2-dehydropantoate 2-reductase: I2D83_14480, I2D83_14635, panE (I2D83_16795).
(4) New starting compound: L-Aspartate => beta-Alanine. L-Aspartate <=> beta-Alanine + CO2 (R00489, EC 4.1.1.11). Catalysed by aspartate 1-decarboxylase: panD (I2D83_06035).
(5) (R)-Pantoate + beta-Alanine => Pantothenate. ATP + (R)-Pantoate + beta-Alanine <=> AMP + Diphosphate + Pantothenate (R02473, EC 6.3.2.1). Catalysed by pantoate--beta-alanine ligase: panC (I2D83_06040).

Reaction sequence 15
(1) Pantothenate => D-4'-Phosphopantothenate. ATP + Pantothenate <=> ADP + D-4'-Phosphopantothenate (R03018, EC 2.7.1.33). Catalysed by type I pantothenate kinase: coaA (I2D83_20895).
(2) D-4'-Phosphopantothenate => (R)-4'-Phosphopantothenoyl-L-cysteine. CTP + D-4'-Phosphopantothenate + L-Cysteine <=> CMP + Diphosphate + (R)-4'-Phosphopantothenoyl-L-cysteine (R04231, EC 6.3.2.5). Catalysed by phosphopantothenoylcysteine decarboxylase / phosphopantothenate---cysteine ligase: coaBC (I2D83_21285).
(3) (R)-4'-Phosphopantothenoyl-L-cysteine => Pantetheine 4'-phosphate. (R)-4'-Phosphopantothenoyl-L-cysteine <=> Pantetheine 4'-phosphate + CO2 (R03269, EC 4.1.1.36). Catalysed by phosphopantothenoylcysteine decarboxylase / phosphopantothenate---cysteine ligase: coaBC.
(4) Pantetheine 4'-phosphate => Dephospho-CoA. ATP + Pantetheine 4'-phosphate <=> Diphosphate + Dephospho-CoA (R03035, EC 2.7.7.3). Catalysed by pantetheine-phosphate adenylyltransferase: coaD (I2D83_21250).
(5) Dephospho-CoA => CoA. ATP + Dephospho-CoA <=> ADP + CoA (R00130, EC 2.7.1.24). Catalysed by dephospho-CoA kinase: coaE (I2D83_03920).

Reaction sequence 16
(1) Pimeloyl-[acyl-carrier protein] => 8-Amino-7-oxononanoate. Pimeloyl-[acyl-carrier protein] + L-Alanine <=> 8-Amino-7-oxononanoate + Acyl-carrier protein + CO2 (R10124, EC 2.3.1.47). Catalysed by 8-amino-7-oxononanoate synthase: bioF (I2D83_08525).
(2) New starting compound: Pimeloyl-CoA => 8-Amino-7-oxononanoate. Pimeloyl-CoA + L-Alanine <=> 8-Amino-7-oxononanoate + CoA + CO2 (R03210, EC 2.3.1.47). Catalysed by 8-amino-7-oxononanoate synthase: bioF.
(3) 8-Amino-7-oxononanoate => 7,8-Diaminononanoate. S-Adenosyl-L-methionine + 8-Amino-7-oxononanoate <=> S-Adenosyl-4-methylthio-2-oxobutanoate + 7,8-Diaminononanoate (R03231, EC 2.6.1.62). Catalysed by adenosylmethionine---8-amino-7-oxononanoate aminotransferase: bioA (I2D83_08515).
(4) 7,8-Diaminononanoate => Dethiobiotin. ATP + 7,8-Diaminononanoate + CO2 <=> ADP + Orthophosphate + Dethiobiotin (R03182, EC 6.3.3.3). Catalysed by dethiobiotin synthetase: bioD (I2D83_08535), bioD (I2D83_11095).
(5) Dethiobiotin => Biotin. Dethiobiotin + Sulfur donor + 2 S-Adenosyl-L-methionine + 2 e- + 2 H+ <=> Biotin + 2 L-Methionine + 2 5'-Deoxyadenosine (R01078, EC 2.8.1.6). Catalysed by biotin synthase: bioB (I2D83_08520).

Reaction sequence 17
(1) GTP => (8S)-3',8-Cyclo-7,8-dihydroguanosine 5'-triphosphate. GTP + S-Adenosyl-L-methionine + Reduced acceptor <=> (8S)-3',8-Cyclo-7,8-dihydroguanosine 5'-triphosphate + 5'-Deoxyadenosine + L-Methionine + Acceptor (R09394, EC 4.1.99.22). Catalysed by GTP 3',8-cyclase: moaA (I2D83_08555).
(2) (8S)-3',8-Cyclo-7,8-dihydroguanosine 5'-triphosphate => Precursor Z. (8S)-3',8-Cyclo-7,8-dihydroguanosine 5'-triphosphate + H2O <=> Precursor Z + Diphosphate (R11372, EC 4.6.1.17). Catalysed by cyclic pyranopterin monophosphate synthase: moaC (I2D83_08565).
(3) Precursor Z => Molybdopterin. Precursor Z + 2 Thiocarboxy-[sulfur-carrier protein] <=> Molybdopterin + 2 Sulfur-carrier protein (R09395, EC 2.8.1.12). Catalysed by molybdopterin synthase catalytic subunit: moaE (I2D83_08575).
(4) Molybdopterin => Adenylated molybdopterin. ATP + Molybdopterin <=> Diphosphate + Adenylated molybdopterin (R09726, EC 2.7.7.75). Catalysed by molybdopterin adenylyltransferase: moaB (I2D83_08560); molybdopterin adenylyltransferase: mog (I2D83_03495).
(5) Adenylated molybdopterin => Molybdoenzyme molybdenum cofactor. Adenylated molybdopterin + Molybdate <=> Molybdoenzyme molybdenum cofactor + AMP + H2O (R09735, EC 2.10.1.1). Catalysed by molybdopterin molybdotransferase: moeA (I2D83_08460).

Reaction sequence 18
(1) IMP => N6-(1,2-Dicarboxyethyl)-AMP. GTP + IMP + L-Aspartate <=> GDP + Orthophosphate + N6-(1,2-Dicarboxyethyl)-AMP (R01135, EC 6.3.4.4). Catalysed by adenylosuccinate synthase: I2D83_03220.
(2) N6-(1,2-Dicarboxyethyl)-AMP => AMP. N6-(1,2-Dicarboxyethyl)-AMP <=> Fumarate + AMP (R01083, EC 4.3.2.2). Catalysed by adenylosuccinate lyase: I2D83_01310, purB (I2D83_10170).
(3) AMP => ADP. ATP + AMP <=> 2 ADP (R00127, EC 2.7.4.3). Catalysed by adenylate kinase: adk (I2D83_16565).
(4) ADP => ATP. ATP + NDP <=> ADP + Nucleoside triphosphate (R00331, EC 2.7.4.6). Catalysed by nucleoside-diphosphate kinase: ndk.

Reaction sequence 19
(1) Octanoyl-[acp] => [Lipoyl-carrier protein E2]-N6-octanoyl-L-lysine. Octanoyl-[acp] + Lipoyl-carrier protein E2 <=> [Lipoyl-carrier protein E2]-N6-octanoyl-L-lysine + Acyl-carrier protein (R12427, EC 2.3.1.181). Catalysed by lipoyl(octanoyl) transferase: lipB (I2D83_16165).
(2) [Lipoyl-carrier protein E2]-N6-octanoyl-L-lysine => Enzyme N6-(dihydrolipoyl)lysine. [Lipoyl-carrier protein E2]-N6-octanoyl-L-lysine + [Fe-S] cluster scaffold protein carrying a [4Fe-4S]2+ cluster + 2 S-Adenosyl-L-methionine + 2 Reduced [2Fe-2S] ferredoxin + 8 H+ <=> Enzyme N6-(dihydrolipoyl)lysine + [Fe-S] cluster scaffold protein + 2 Hydrogen sulfide + 4 Fe2+ + 2 L-Methionine + 2 5'-Deoxyadenosine + 2 Oxidized [2Fe-2S] ferredoxin (R12423, EC 2.8.1.8). Catalysed by lipoyl synthase: lipA (I2D83_16170).
(3) From the substrate of step 1: Octanoyl-[acp] => [Glycine cleavage system H]-N6-octanoyl-L-lysine. Octanoyl-[acp] + Glycine cleavage system H <=> [Glycine cleavage system H]-N6-octanoyl-L-lysine + Acyl-carrier protein (R12428, EC 2.3.1.181). Catalysed by lipoyl(octanoyl) transferase: lipB.
(4) [Glycine cleavage system H]-N6-octanoyl-L-lysine => Dihydrolipoylprotein. [Glycine cleavage system H]-N6-octanoyl-L-lysine + [Fe-S] cluster scaffold protein carrying a [4Fe-4S]2+ cluster + 2 S-Adenosyl-L-methionine + 2 Reduced [2Fe-2S] ferredoxin + 8 H+ <=> Dihydrolipoylprotein + [Fe-S] cluster scaffold protein + 2 Hydrogen sulfide + 4 Fe2+ + 2 L-Methionine + 2 5'-Deoxyadenosine + 2 Oxidized [2Fe-2S] ferredoxin (R12424, EC 2.8.1.8). Catalysed by lipoyl synthase: lipA.

Reaction sequence 20
(1) L-Glutamate => gamma-L-Glutamyl-L-cysteine. ATP + L-Glutamate + L-Cysteine <=> ADP + Orthophosphate + gamma-L-Glutamyl-L-cysteine (R00894, EC 6.3.2.2). Catalysed by glutamate---cysteine ligase: I2D83_05795.
(2) gamma-L-Glutamyl-L-cysteine => Glutathione. ATP + gamma-L-Glutamyl-L-cysteine + Glycine <=> ADP + Orthophosphate + Glutathione (R00497, EC 6.3.2.3). Catalysed by glutathione synthase: gshB (I2D83_03245).

Reaction sequence 21 (genes listed for only part of it)
(1) Tetrahydrofolate => 5,10-Methylenetetrahydrofolate. 5,10-Methylenetetrahydrofolate + Glycine + H2O <=> Tetrahydrofolate + L-Serine (R00945, EC 2.1.2.1). Catalysed by glycine hydroxymethyltransferase: I2D83_02175, I2D83_06445.
(2) 5,10-Methylenetetrahydrofolate <=> 5,10-Methenyltetrahydrofolate. 5,10-Methylenetetrahydrofolate + NADP+ <=> 5,10-Methenyltetrahydrofolate + NADPH (R01220, EC 1.5.1.5). Catalysed by methylenetetrahydrofolate dehydrogenase (NADP+) / methenyltetrahydrofolate cyclohydrolase: folD (I2D83_06950).
(3) 5,10-Methenyltetrahydrofolate <=> 10-Formyltetrahydrofolate. 5,10-Methenyltetrahydrofolate + H2O <=> 10-Formyltetrahydrofolate + H+ (R01655, EC 3.5.4.9). Catalysed by methylenetetrahydrofolate dehydrogenase (NADP+) / methenyltetrahydrofolate cyclohydrolase: folD.
(4) 10-Formyltetrahydrofolate => Tetrahydrofolate. Reaction R00943. No gene is listed for this step.

Further reactions
* Cob(II)yrinate a,c diamide => Adenosyl cobyrinate a,c diamide. 2 ATP + 2 Cob(II)yrinate a,c diamide + [Reduced NADPH---hemoprotein reductase] <=> 2 Triphosphate + 2 Adenosyl cobyrinate a,c diamide + [Oxidized NADPH---hemoprotein reductase] (R12184, EC 2.5.1.17). Catalysed by cob(I)alamin adenosyltransferase: cobO (I2D83_10925).
* Coproporphyrin III => Fe-coproporphyrin III. Fe-coproporphyrin III + 2 H+ <=> Coproporphyrin III + Fe2+ (R11329, EC 4.99.1.9). Catalysed by protoporphyrin/coproporphyrin ferrochelatase: hemH.
* D-Fructose 6-phosphate => D-Mannose 6-phosphate. D-Mannose 6-phosphate <=> D-Fructose 6-phosphate (R00772, EC 5.3.1.8). Catalysed by mannose-6-phosphate isomerase: manA (I2D83_11065).
* D-Glucose 1-phosphate => UDP-glucose. UTP + D-Glucose 1-phosphate <=> Diphosphate + UDP-glucose (R00289, EC 2.7.7.9). Catalysed by UTP--glucose-1-phosphate uridylyltransferase: galU (I2D83_10755), I2D83_15415.
* UDP-glucose => UDP-glucuronate. UDP-glucose + H2O + 2 NAD+ <=> UDP-glucuronate + 2 NADH + 2 H+ (R00286, EC 1.1.1.22). Catalysed by UDPglucose 6-dehydrogenase: I2D83_06960.
* L-Gulonate => L-Gulono-1,4-lactone. L-Gulono-1,4-lactone + H2O <=> L-Gulonate (R02933, EC 3.1.1.17). Catalysed by gluconolactonase: I2D83_03345.
* Thiamin monophosphate => Thiamine. Thiamin monophosphate + H2O <=> Thiamine + Orthophosphate (R02135, EC 3.1.3.1). Catalysed by alkaline phosphatase: I2D83_01725.
* 8-Amino-7-(carboxyamino)nonanoate => Dethiobiotin. 8-Amino-7-(carboxyamino)nonanoate + ATP <=> Dethiobiotin + ADP + Orthophosphate (R12934, EC 6.3.3.3). Catalysed by dethiobiotin synthetase: bioD.
* Chorismate => 4-Amino-4-deoxychorismate. Chorismate + L-Glutamine <=> 4-Amino-4-deoxychorismate + L-Glutamate (R01716, EC 2.6.1.85). Catalysed by para-aminobenzoate synthetase component II: I2D83_02090; para-aminobenzoate synthetase component I: pabB (I2D83_10490).
* 4-Amino-4-deoxychorismate => 4-Aminobenzoate. 4-Amino-4-deoxychorismate <=> 4-Aminobenzoate + Pyruvate (R05553, EC 4.1.3.38). Catalysed by 4-amino-4-deoxychorismate lyase: pabC (I2D83_13340).
* Phylloquinone => Phylloquinol. Phylloquinone + NADH + H+ <=> Phylloquinol + NAD+ (R03816, EC 1.6.5.2). Catalysed by NAD(P)H dehydrogenase (quinone): I2D83_17690; NAD(P)H dehydrogenase (quinone): I2D83_00250, I2D83_04335; NAD(P)H dehydrogenase (quinone): I2D83_22230.
* Heme => Heme O. Heme + H2O + trans,trans-Farnesyl diphosphate <=> Heme O + Diphosphate (R07411, EC 2.5.1.141). Catalysed by heme o synthase: cyoE (I2D83_16780).
* GTP => 7,8-Dihydroneopterin 3'-triphosphate. GTP + H2O <=> 7,8-Dihydroneopterin 3'-triphosphate + Formate (R00424, EC 3.5.4.16). Catalysed by GTP cyclohydrolase IA: folE.
* 7,8-Dihydroneopterin 3'-triphosphate => 6-Pyruvoyltetrahydropterin. 7,8-Dihydroneopterin 3'-triphosphate <=> 6-Pyruvoyltetrahydropterin + Triphosphate (R04286, EC 4.2.3.12). Catalysed by 6-pyruvoyltetrahydropterin/6-carboxytetrahydropterin synthase: queD (I2D83_04955).
* 4-Methyl-5-(2-phosphooxyethyl)thiazole + 4-Amino-5-hydroxymethyl-2-methylpyrimidine diphosphate => Thiamin monophosphate. 4-Amino-5-hydroxymethyl-2-methylpyrimidine diphosphate + 4-Methyl-5-(2-phosphooxyethyl)thiazole <=> Diphosphate + Thiamin monophosphate (R03223, EC 2.5.1.3). Catalysed by thiamine-phosphate pyrophosphorylase: thiE.
* Menaquinone => Menaquinol. Menaquinone + H+ + NADH <=> Menaquinol + NAD+ (R02964, EC 1.6.5.2). Catalysed by NAD(P)H dehydrogenase (quinone): I2D83_17690; NAD(P)H dehydrogenase (quinone): I2D83_00250, I2D83_04335; NAD(P)H dehydrogenase (quinone): I2D83_22230.
* NAD+ => NADP+. ATP + NAD+ <=> ADP + NADP+ (R00104, EC 2.7.1.23). Catalysed by NAD+ kinase: nadK (I2D83_18105).
* Dihydrofolate <=> Folate. Dihydrofolate + NAD+ <=> Folate + NADH + H+ (R02235, EC 1.5.1.3). Catalysed by dihydrofolate reductase: folA.
* Folate => Tetrahydrofolate. Tetrahydrofolate + 2 NAD+ <=> Folate + 2 NADH + 2 H+ (R00937, EC 1.5.1.3). Catalysed by dihydrofolate reductase: folA.
* Tetrahydrofolate <=> THF-L-glutamate. ATP + Tetrahydrofolate + L-Glutamate <=> ADP + Orthophosphate + THF-L-glutamate (R00942, EC 6.3.2.17). Catalysed by dihydrofolate synthase / folylpolyglutamate synthase: folC.
* Folate => Tetrahydrofolate. Tetrahydrofolate + 2 NADP+ <=> Folate + 2 NADPH + 2 H+ (R00940, EC 1.5.1.3). Catalysed by dihydrofolate reductase: folA.
* Dihydrofolate <=> Folate. Dihydrofolate + NADP+ <=> Folate + NADPH + H+ (R02236, EC 1.5.1.3). Catalysed by dihydrofolate reductase: folA.
* UDP-glucuronate <=> UDP-D-galacturonate (R01385, EC 5.1.3.6). Catalysed by UDP-glucuronate 4-epimerase: I2D83_15480.
* 4-Amino-5-hydroxymethyl-2-methylpyrimidine => 4-Amino-2-methyl-5-(phosphooxymethyl)pyrimidine. ATP + 4-Amino-5-hydroxymethyl-2-methylpyrimidine <=> ADP + 4-Amino-2-methyl-5-(phosphooxymethyl)pyrimidine (R03471, EC 2.7.1.49). Catalysed by hydroxymethylpyrimidine/phosphomethylpyrimidine kinase: thiD.
* 5-(2-Hydroxyethyl)-4-methylthiazole => 4-Methyl-5-(2-phosphooxyethyl)thiazole. ATP + 5-(2-Hydroxyethyl)-4-methylthiazole <=> ADP + 4-Methyl-5-(2-phosphooxyethyl)thiazole (R04448, EC 2.7.1.50). Catalysed by hydroxyethylthiazole kinase: thiM (I2D83_06715).
* Enzyme N6-(dihydrolipoyl)lysine <=> Enzyme N6-(lipoyl)lysine. Enzyme N6-(dihydrolipoyl)lysine + NAD+ <=> Enzyme N6-(lipoyl)lysine + NADH + H+ (R07618, EC 1.8.1.4). Catalysed by dihydrolipoyl dehydrogenase: lpdA (I2D83_03985), lpdA (I2D83_14710).
* Pyridoxal <=> Pyridoxal phosphate. ATP + Pyridoxal <=> ADP + Pyridoxal phosphate (R00174, EC 2.7.1.35). Catalysed by pyridoxine kinase: pdxY (I2D83_12720).
* L-Methionine => S-Adenosyl-L-methionine. Orthophosphate + Diphosphate + S-Adenosyl-L-methionine <=> ATP + L-Methionine + H2O (R00177, EC 2.5.1.6). Catalysed by S-adenosylmethionine synthetase: metK (I2D83_03265).
* Nicotinamide => Nicotinate. Nicotinamide + H2O <=> Nicotinate + Ammonia (R01268, EC 3.5.1.19). Catalysed by nicotinamidase/pyrazinamidase: pncA (I2D83_10680).
* Nicotinate => Nicotinate D-ribonucleotide. Nicotinate D-ribonucleotide + Diphosphate + ADP + Orthophosphate <=> Nicotinate + 5-Phospho-alpha-D-ribose 1-diphosphate + ATP + H2O + H+ (R01724, EC 6.3.4.21). Catalysed by nicotinate phosphoribosyltransferase: pncB (I2D83_09780).
* Cob(I)alamin => Cobamide coenzyme. ATP + Cob(I)alamin <=> Triphosphate + Cobamide coenzyme (R01492, EC 2.5.1.17). Catalysed by cob(I)alamin adenosyltransferase: cobO.
* Pyridoxine <=> Pyridoxine phosphate. ATP + Pyridoxine <=> ADP + Pyridoxine phosphate (R01909, EC 2.7.1.35). Catalysed by pyridoxine kinase: pdxY.
* L-Cysteine => [Enzyme]-S-sulfanylcysteine. [Enzyme]-cysteine + L-Cysteine <=> [Enzyme]-S-sulfanylcysteine + L-Alanine (R07460, EC 2.8.1.7). Catalysed by cysteine desulfurase: I2D83_06510.
* Octanoic acid => [Lipoyl-carrier protein E2]-N6-octanoyl-L-lysine. ATP + Octanoic acid + Lipoyl-carrier protein E2 <=> [Lipoyl-carrier protein E2]-N6-octanoyl-L-lysine + AMP + Diphosphate (R12429, EC 6.3.1.20). Catalysed by lipoate---protein ligase: I2D83_13160.
* 7,8-Dihydrobiopterin => Tetrahydrobiopterin. Tetrahydrobiopterin + NADP+ <=> 7,8-Dihydrobiopterin + NADPH + H+ (R11765, EC 1.5.1.3). Catalysed by dihydrofolate reductase: folA.
* THF-polyglutamate <=> THF-polyglutamate. ATP + THF-polyglutamate(n) + L-Glutamate <=> ADP + Orthophosphate + THF-polyglutamate(n+1) (R04241, EC 6.3.2.17). Catalysed by dihydrofolate synthase / folylpolyglutamate synthase: folC.

Other genes on the map
* I2D83_18675: SCP2 domain-containing protein [K24843]

The pathway described above: Biosynthesis of cofactors - Pectobacterium aroidearum
KEGG pathway pari01240

Modules complete in this genome
* Riboflavin biosynthesis, plants and bacteria, GTP => riboflavin/FMN/FAD (M00125)
* Tetrahydrofolate biosynthesis, GTP => THF (M00126)
* Thiamine biosynthesis, prokaryotes, AIR (+ DXP/tyrosine) => TMP/TPP (M00127)
* Adenine ribonucleotide biosynthesis, IMP => ADP,ATP (M00049)
* De novo pyrimidine biosynthesis, glutamine (+ PRPP) => UMP (M00051)
* Pyrimidine ribonucleotide biosynthesis, UMP => UDP/UTP,CDP/CTP (M00052)
* NAD biosynthesis, aspartate => quinolinate => NAD (M00115)
* Menaquinone biosynthesis, chorismate (+ polyprenyl-PP) => menaquinol (M00116)
* Ubiquinone biosynthesis, prokaryotes, chorismate (+ polyprenyl-PP) => ubiquinol (M00117)
* Glutathione biosynthesis, glutamate => glutathione (M00118)
* Pantothenate biosynthesis, valine/L-aspartate => pantothenate (M00119)
* Coenzyme A biosynthesis, pantothenate => CoA (M00120)
* Heme biosynthesis, plants and bacteria, glutamate => heme (M00121)
* Biotin biosynthesis, pimeloyl-ACP/CoA => biotin (M00123)
* Pyridoxal phosphate biosynthesis, erythrose-4P => pyridoxal-P (M00124)
* Pimeloyl-ACP biosynthesis, BioC-BioH pathway, malonyl-ACP => pimeloyl-ACP (M00572)
* Siroheme biosynthesis, glutamyl-tRNA => siroheme (M00846)
* Lipoic acid biosynthesis, plants and bacteria, octanoyl-ACP => dihydrolipoyl-E2/H (M00881)
* Molybdenum cofactor biosynthesis, GTP => molybdenum cofactor (M00880)
* Ubiquinone biosynthesis, O2-independent, prokaryotes, chorismate (+ polyprenyl-PP) => ubiquinol (M00989)
